Reactions with no subsystem in Haemophilus haemolyticus M21621
Subsystem of AGORA2 Haemophilus haemolyticus M21621, a genome-scale metabolic model of Haemophilus haemolyticus M21621, version 2.01. It holds 1 reaction.

1. bio1
   0.0079397 10-Formyltetrahydrofolate + 0.0079397 2-Demethylmenaquinone 8 + 0.0079397 5-Methyltetrahydrofolate + 0.0079397 acyl carrier protein + 0.0018061 Peptidoglycan polymer (n subunits) + 0.0079397 Adenosylcobalamin + 0.26756 L-alanine + 0.0079397 S-Adenosyl-L-methionine + 0.1934 L-arginine + 0.14833 L-asparagine + 0.14833 L-aspartate + 41.2914 ATP + 0.0079397 calcium(2+) + 0.0079397 Chloride + 0.0085871 cardiolipin (tetraoctadecanoyl, n-C18:0) + 0.0085871 cardiolipin (14-methyl-hexadecanoyl, anteiso-C17) + 0.0085871 cardiolipin (15-methyl-hexadecanoyl, iso-C17) + 0.0079397 Coenzyme A + 0.0079397 Co2+ + 0.025039 core oligosaccharide lipid A + 0.026124 CTP + 0.0079397 Cu2+ + 0.056954 L-cysteine + 0.016556 dATP + 0.010321 dCTP + 0.010321 dGTP + DNA replication + 0.016556 dTTP + 0.0079397 Flavin adenine dinucleotide oxidized + 0.0079397 Fe2+ + 0.0079397 Fe3+ + 0.261 L-glutamine + 0.261 L-glutamate + 0.40933 Glycine + 0.0079397 Reduced glutathione + 0.042403 GTP + 41.257 proton + 0.081948 L-histidine + 0.27043 L-isoleucine + 0.0079397 potassium + 0.02504 KDO(2)-lipid IV(A) with laurate + 0.34746 L-leucine + 0.3237 L-lysine + 0.1135 L-methionine + 0.0079397 magnesium + 0.0079397 Mn2+ + 0.0079397 Menaquinone 8 + 0.0079397 Nicotinamide adenine dinucleotide + 0.0079397 Nicotinamide adenine dinucleotide phosphate + 0.0085871 phosphatidylethanolamine (dioctadecanoyl, n-C18:0) + 0.0085871 Phosphatidylethanolamine (14-methyl-hexadecanoyl, anteiso-C17) + 0.0085871 Phosphatidylethanolamine (15-methyl-hexadecanoyl, iso-C17) + 0.0085871 Phosphatidylglycerol (dioctadecanoyl, n-C18:0) + 0.0085871 Phosphatidylglycerol (14-methyl-hexadecanoyl, anteiso-C17) + 0.0085871 Phosphatidylglycerol (15-methyl-hexadecanoyl, iso-C17) + 0.17619 L-phenylalanine + 0.0079397 Protoheme + 0.16103 L-proline + Protein biosynthesis + 0.0079397 Putrescine + 0.0079397 Pyridoxal 5-phosphate + 0.0079397 Ubiquinone-8 + 0.0079397 Riboflavin + RNA transcription + 0.21675 L-serine + 0.0079397 Siroheme + 0.0079397 sulfate + 0.0079397 Spermidine + 0.0079397 5,6,7,8-Tetrahydrofolate + 0.0079397 Thiamine diphosphate + 0.18684 L-threonine + 0.054496 L-tryptophan + 0.11104 L-tyrosine + 0.0018061 Undecaprenyl diphosphate + 0.028225 UTP + 0.30772 L-valine + 0.0079397 Zinc → 0.0072242 Peptidoglycan polymer (n-1 subunits) + 41.257 ADP + 0.0079397 apoprotein + Produced biomass + 0.0079397 Cobinamide + 0.0079397 5,6-Dimethylbenzimidazole + 45.354 Water + 41.2491 hydrogenphosphate + 0.1849 Diphosphate  (cytoplasm)